Path2Models BMID000000142298: Arginine and proline metabolism
Organism: Bordetella bronchiseptica (strain MO149)
45 reactions and 60 genes.
The model assigns no subsystems; reactions are grouped by the KEGG pathway of their KEGG reaction, so a group may be only a fragment of its pathway. Arrows are two-way because the pipeline did not curate directions.

reaction | equation | compartment | EC | gene rule | PMID
MNXR782_i: 2-(Nomega-L-arginino)succinate arginine-lyase (fumarate-forming) | L-argininium(1+) + fumarate(2-) ⇌ (N(omega)-L-arginino)succinate(1-) | intracellular | 4.3.2.1 | BN115_2615 or BN115_3541 | -
MNXR783_i: L-Citrulline:L-aspartate ligase (AMP-forming) | H(+) + diphosphate(3-) + AMP + (N(omega)-L-arginino)succinate(1-) ⇌ L-citrulline zwitterion + ATP + L-aspartate(1-) | intracellular | 6.3.4.5 | BN115_3049 | -
MNXR8886_i: N-acetyl-L-citrulline amidohydrolase | H2O + N-acetyl-L-citrullinate ⇌ L-citrulline zwitterion + acetate | intracellular | 3.5.1.16, 3.5.1.- | BN115_3447 or BN115_4468 | -
MNXR437_i: N2-Acetyl-L-ornithine amidohydrolase | H2O + N(2)-acetyl-L-ornithine zwitterion ⇌ L-ornithinium(1+) + acetate | intracellular | 3.5.1.14, 3.5.1.16 | BN115_3447 or BN115_4468 or BN115_4102 | -
MNXR780_i: L-Arginine amidinohydrolase | H2O + L-argininium(1+) ⇌ L-ornithinium(1+) + urea | intracellular | 3.5.3.1 | BN115_0803 | -
MNXR33559_i: N2-Acetyl-L-ornithine:L-glutamate N-acetyltransferase | L-ornithinium(1+) + N-acetyl-L-glutamate(2-) ⇌ N(2)-acetyl-L-ornithine zwitterion + L-glutamate | intracellular | 2.3.1.35 | BN115_4102 or BN115_3447 or BN115_4468 | -
MNXR30610_i: N2-Acetyl-L-ornithine:2-oxoglutarate aminotransferase | 2-oxoglutarate + N(2)-acetyl-L-ornithine zwitterion ⇌ 2-acetamido-5-oxopentanoate + L-glutamate | intracellular | 2.6.1.11 | BN115_4608 | -
MNXR571_i: N-acetyl-L-glutamate-5-semialdehyde:NADP+ 5-oxidoreductase (phosphrylating) | H(+) + N-acetyl-L-gamma-glutamyl phosphate(3-) + NADPH ⇌ 2-acetamido-5-oxopentanoate + NADP(+) + phosphate | intracellular | 1.2.1.38 | BN115_4031 | -
MNXR33333_i: L-Glutamate:NADP+ oxidoreductase (deaminating) | H2O + NADP(+) + L-glutamate ⇌ H(+) + NH4(+) + 2-oxoglutarate + NADPH | intracellular | 1.4.1.13, 1.4.1.2, 1.4.1.3, 1.4.1.4 | BN115_2477 or BN115_4212 or BN115_0995 or BN115_1845 or BN115_3293 or BN115_4399 or BN115_4509 or BN115_4510 | -
MNXR32818_i: L-glutamate:NAD+ oxidoreductase (deaminating) | H2O + NAD(+) + L-glutamate ⇌ H(+) + NADH(2-) + NH4(+) + 2-oxoglutarate | intracellular | 1.4.1.2, 1.4.1.3, 1.4.1.4 | BN115_2477 or BN115_4212 or BN115_0995 or BN115_1845 or BN115_3293 or BN115_4399 or BN115_4509 or BN115_4510 | -
MNXR32762_i: L-Ornithine:2-oxo-acid aminotransferase | L-ornithinium(1+) + 2-oxoglutarate ⇌ L-glutamic 5-semialdehyde zwitterion + L-glutamate | intracellular | 2.6.1.13 | BN115_0802 | -
MNXR32297_i: L-Glutamate 5-semialdehyde:NAD+ oxidoreductase | H2O + L-glutamic 5-semialdehyde zwitterion + NAD(+) ⇌ 2 H(+) + NADH(2-) + L-glutamate | intracellular | 1.5.1.12 | BN115_3011 | -
MNXR32767_i: L-Glutamate:ammonia ligase (ADP-forming) | H(+) + L-glutamine zwitterion + ADP + phosphate ⇌ NH4(+) + ATP + L-glutamate | intracellular | 6.3.1.2 | BN115_2193 | -
MNXR32068_i: (S)-1-pyrroline-5-carboxylate:NAD+ oxidoreductase | 2 H2O + (S)-1-pyrroline-5-carboxylate + NAD(+) ⇌ H(+) + NADH(2-) + L-glutamate | intracellular | 1.5.1.-, 1.5.1.12 | BN115_3011 | -
MNXR32829_i: (S)-1-pyrroline-5-carboxylate:NADP+ oxidoreductase | 2 H2O + (S)-1-pyrroline-5-carboxylate + NADP(+) ⇌ H(+) + NADPH + L-glutamate | intracellular | 1.5.1.12 | BN115_3011 | -
MNXR30582_i: acetyl-CoA:L-glutamate N-acetyltransferase | H(+) + CoA + N-acetyl-L-glutamate(2-) ⇌ acetyl-CoA(4-) + L-glutamate | intracellular | 2.1.4.1, 2.3.1.1 | BN115_3191 or BN115_4102 | -
MNXR59766_i: L-erythro-4-hydroxyglutamate:2-oxoglutarate aminotransferase | 2-oxoglutarate + 4-hydroxy-L-glutamate(1-) ⇌ L-glutamate + D-4-hydroxy-2-oxoglutarate | intracellular | 2.6.1.1, 2.6.1.23 | BN115_0995 or BN115_1845 or BN115_3293 or BN115_4399 or BN115_0158 or BN115_0319 | -
MNXR59767_i: D-Aspartate:2-oxoglutarate aminotransferase | 4-hydroxy-L-glutamate(1-) + oxaloacetate ⇌ D-4-hydroxy-2-oxoglutarate + D-aspartate(1-) | intracellular | 2.6.1.21 | BN115_0158 or BN115_0319 or BN115_0995 or BN115_1845 or BN115_3293 or BN115_4399 | -
MNXR56317_i: D-4-Hydroxy-2-oxoglutarate glyoxylate-lyase | pyruvate + glyoxylate ⇌ D-4-hydroxy-2-oxoglutarate | intracellular | 4.1.1.3, 4.1.2.14, 4.1.3.16 | BN115_1521 | -
MNXR32778_i: ATP:L-glutamate 5-phosphotransferase | ATP + L-glutamate ⇌ L-gamma-glutamyl phosphate(2-) + ADP | intracellular | 2.7.2.11 | BN115_0297 | -
MNXR2454_i: L-glutamate-5-semialdehyde:NADP+ 5-oxidoreductase (phosphorylating) | H(+) + L-gamma-glutamyl phosphate(2-) + NADPH ⇌ L-glutamic 5-semialdehyde zwitterion + NADP(+) + phosphate | intracellular | 1.2.1.41 | BN115_1771 | -
MNXR55820_i: L-Proline:NADP+ 5-oxidoreductase | 2 H(+) + (S)-1-pyrroline-5-carboxylate + NADPH ⇌ L-proline + NADP(+) | intracellular | 1.5.1.2 | BN115_2233 or BN115_2737 or BN115_3011 | -
MNXR3012_i: trans-4-Hydroxy-L-proline:NADP+ 5-oxidoreductase | H(+) + H(+) + NADPH + 1-pyrroline-3-hydroxy-5-carboxylate ⇌ NADP(+) + trans-4-hydroxy-L-proline zwitterion | intracellular | 1.5.1.12, 1.5.1.2 | BN115_2233 or BN115_2737 | -
MNXR3011_i: trans-4-Hydroxy-L-proline:NAD+ 5-oxidoreductase | H(+) + H(+) + NADH(2-) + 1-pyrroline-3-hydroxy-5-carboxylate ⇌ NAD(+) + trans-4-hydroxy-L-proline zwitterion | intracellular | 1.5.1.12, 1.5.1.2 | BN115_2233 or BN115_2737 | -
MNXR59472_i: trans-4-Hydroxy-L-proline:(acceptor) oxidoreductase | H(+) + FADH2 + 1-pyrroline-3-hydroxy-5-carboxylate ⇌ trans-4-hydroxy-L-proline zwitterion + FAD | intracellular | 1.5.-.-, 1.5.1.12, 1.5.99.8 | BN115_2233 or BN115_2737 | -
MNXR4062_i: L-Proline:NAD+ 5-oxidoreductase | H(+) + H(+) + NADH(2-) + (S)-1-pyrroline-5-carboxylate ⇌ L-proline + NAD(+) | intracellular | 1.5.1.2, 1.5.99.8 | BN115_2233 or BN115_2737 or BN115_3011 | -
MNXR26532_i: L-1-Pyrroline-3-hydroxy-5-carboxylate:NAD+ oxidoreductase | 2 H2O + NAD(+) + 1-pyrroline-3-hydroxy-5-carboxylate ⇌ H(+) + NADH(2-) + 4-hydroxy-L-glutamate(1-) | intracellular | 1.5.1.-, 1.5.1.12 | BN115_3011 | -
MNXR26535_i: L-1-Pyrroline-3-hydroxy-5-carboxylate:NADP+ oxidoreductase | 2 H2O + NADP(+) + 1-pyrroline-3-hydroxy-5-carboxylate ⇌ H(+) + 4-hydroxy-L-glutamate(1-) + NADPH | intracellular | 1.5.1.12 | BN115_3011 | -
MNXR54919_i: L-erythro-4-Hydroxyglutamate:NAD+ oxidoreductase | H2O + L-4-hydroxyglutamate semialdehyde + NAD(+) ⇌ 2 H(+) + NADH(2-) + 4-hydroxy-L-glutamate(1-) | intracellular | 1.5.1.12, 1.5.99.8 | BN115_3011 | -
MNXR337_i: 4-aminobutanal:NAD+ 1-oxidoreductase | H2O + 4-ammoniobutanal + NAD(+) ⇌ 2 H(+) + NADH(2-) + 4-aminobutanoate | intracellular | 1.2.1.-, 1.2.1.19, 1.2.1.3 | BN115_0289 or BN115_1517 or BN115_4320 or BN115_4622 | -
MNXR14923_i: 4-Aminobutyraldehyde:NAD+ oxidoreductase | H2O + 4-ammoniobutanal + NADP(+) ⇌ 2 H(+) + 4-aminobutanoate + NADPH | intracellular | 1.2.1.3 | BN115_0289 or BN115_1517 or BN115_4320 or BN115_4622 | -
MNXR3689_i: N4-Acetylaminobutanal:NAD+ oxidoreductase | 2 H(+) + NADH(2-) + 4-acetamidobutanoate ⇌ 4-acetamidobutanal + H2O + NAD(+) | intracellular | 1.2.1.3 | BN115_0289 or BN115_1517 or BN115_4320 or BN115_4622 | -
MNXR56693_i: L-proline:(acceptor) oxidoreductase | H(+) + AH2 + (S)-1-pyrroline-5-carboxylate ⇌ L-proline + an oxidized electron acceptor | intracellular | 1.5.99.8 | BN115_3011 or BN115_2233 or BN115_2737 | -
MNXR59113_i: R00135 | H2O + a peptide ⇌ L-proline + a peptide | intracellular | 3.4.11.5 | BN115_0484 | -
MNXR3985_i: L-ornithine ammonia-lyase (cyclizing; L-proline-forming) | L-ornithinium(1+) ⇌ L-proline + NH4(+) | intracellular | 4.3.1.12 | BN115_0967 or BN115_1542 or BN115_2878 or BN115_4325 | -
MNXR5297_i: Urea amidohydrolase | 2 H(+) + urea + H2O ⇌ CO(2) + 2 NH4(+) | intracellular | 3.5.1.5 | BN115_4004 or BN115_4005 or BN115_4007 | -
MNXR778_i: L-arginine carboxy-lyase (agmatine-forming) | H(+) + L-argininium(1+) ⇌ CO(2) + agmatinium(2+) | intracellular | 4.1.1.19 | BN115_0818 | -
MNXR558_i: Agmatine amidinohydrolase | H2O + agmatinium(2+) ⇌ urea + putrescine | intracellular | 3.5.3.11 | BN115_1378 or BN115_2416 | -
MNXR61034_i: carboxyspermidine carboxy-lyase (spermidine-forming) | H(+) + carboxyspermidine ⇌ spermidine(3+) + CO(2) | intracellular | 4.1.1.-, 4.1.1.96 | BN115_3807 | -
MNXR61035_i: carboxynorspermidine carboxy-lyase (norspermidine-forming) | H(+) + carboxynorspermidine ⇌ CO(2) + bis(3-azaniumylpropyl)azanium | intracellular | 4.1.1.-, 4.1.1.96 | BN115_3807 | -
MNXR55041_i: 4-Guanidinobutanamide amidohydrolase | H2O + 4-guanidiniumylbutanamide(1+) ⇌ 4-guanidinobutanoic acid zwitterion + NH4(+) | intracellular | 3.5.1.4 | BN115_0612 or BN115_1769 or BN115_1951 or BN115_2629 or BN115_3800 or BN115_4641 | -
MNXR32746_i: L-Glutamine amidohydrolase | H2O + L-glutamine zwitterion ⇌ NH4(+) + L-glutamate | intracellular | 1.4.1.13, 1.4.7.1, 3.5.1.2, 3.5.1.38, 4.3.3.6, 6.3.5.4, 6.3.5.5 | BN115_2193 | -
MNXR382_i: ATP:N-acetyl-L-glutamate 5-phosphotransferase | ATP + N-acetyl-L-glutamate(2-) ⇌ N-acetyl-L-gamma-glutamyl phosphate(3-) + ADP | intracellular | 2.7.2.8 | BN115_4197 | -
MNXR6117_i: N-Methylimidazolidine-2,4-dione amidohydrolase (ATP-hydrolysing) | 2 H(+) + N-carbamoylsarcosinate + ADP + phosphate ⇌ N-methylhydantoin + 2 H2O + ATP | intracellular | 3.5.2.14 | BN115_0304 or BN115_0305 or BN115_1451 or BN115_1452 or BN115_3294 or BN115_3295 or BN115_3530 or BN115_3531 | -
MNXR6028_i: Creatinine amidohydrolase | creatinine + H2O ⇌ creatine zwitterion | intracellular | 3.5.2.10 | BN115_1486 | -